One subsystem of iECW_1372 (pascalaldo/bigg_models_data), a genome-scale metabolic model of an organism or community that the file does not name: 14 reactions and 21 genes.
The model file names no subsystems; reactions are grouped by the subsystem or pathway that their identifiers have in BiGG, VMH, KEGG or MetaCyc, so a group may be only a fragment of its pathway.

1. fumarate reductase, EC 1.3.99.1
   2-Demethylmenaquinol 8 + Fumarate => 2-Demethylmenaquinone 8 + Succinate  (cytosol)
   Genes: ECW_m4515 and ECW_m4516 and ECW_m4517 and ECW_m4518

2. succinyl-CoA synthetase (ADP-forming), EC 6.2.1.5
   ATP + CoA + Succinate <=> ADP + Phosphate + Succinyl-CoA  (cytosol)
   Genes: ECW_m0782 and ECW_m0783

3. fumarase, EC 4.2.1.2
   Fumarate + H2O <=> L-Malate  (cytosol)
   Genes: ECW_m1777 or ECW_m1776

4. malate dehydrogenase, EC 1.1.1.299, 1.1.1.37
   L-Malate + NAD+ <=> H+ + NADH + Oxaloacetate  (cytosol)
   Genes: ECW_m3503

5. citrate synthase, EC 2.3.3.1, 2.3.3.16, 2.3.3.3
   Acetyl-CoA + H2O + Oxaloacetate => Citrate + CoA + H+  (cytosol)
   Genes: ECW_m0774

6. aconitase (half-reaction A, Citrate hydro-lyase), EC 4.2.1.3
   Citrate <=> cis-Aconitate + H2O  (cytosol)
   Genes: ECW_m0115 or ECW_m1370

7. aconitase (half-reaction B, Isocitrate hydro-lyase), EC 4.2.1.3
   cis-Aconitate + H2O <=> Isocitrate  (cytosol)
   Genes: ECW_m0115 or ECW_m1370

8. isocitrate dehydrogenase (NADP), EC 1.1.1.42
   Isocitrate + NADP+ <=> 2-Oxoglutarate + CO2 + NADPH  (cytosol)
   Genes: ECW_m1244

9. 2-Oxogluterate dehydrogenase, EC 1.2.1.52, 1.2.4.2, 1.8.1.4
   2-Oxoglutarate + CoA + NAD+ => CO2 + NADH + Succinyl-CoA  (cytosol)
   Genes: ECW_m0113 and ECW_m0780 and ECW_m0781

10. Citrate lyase, EC 4.1.3.6
   Citrate => Acetate + Oxaloacetate  (cytosol)
   Genes: (ECW_m0670 and ECW_m0671 and ECW_m0672) and ECW_m0669

11. malate oxidase, EC 1.1.5.4
   L-Malate + O2 <=> Hydrogen peroxide + Oxaloacetate  (cytosol)

12. Malate dehydrogenase (ubiquinone 8 as acceptor)
   L-Malate + Ubiquinone-8 => Oxaloacetate + Ubiquinol-8  (cytosol)
   Genes: ECW_m2411

13. Malate dehydrogenase (menaquinone 8 as acceptor)
   L-Malate + Menaquinone 8 => Menaquinol 8 + Oxaloacetate  (cytosol)
   Genes: ECW_m2411

14. fumarate reductase
   Fumarate + Menaquinol 8 => Menaquinone 8 + Succinate  (cytosol)
   Genes: ECW_m4515 and ECW_m4516 and ECW_m4517 and ECW_m4518

Subsystem: Citric Acid Cycle